Path2Models BMID000000142689: Butanoate metabolism
Organism: Mycoplasma gallisepticum NC96_1596-4-2P
2 reactions and 4 genes.
The model assigns no subsystems; reactions are grouped by the KEGG pathway of their KEGG reaction, so a group may be only a fragment of its pathway. Arrows are two-way because the pipeline did not curate directions.

1. Acetyl-CoA:formate C-acetyltransferase, EC 1.97.1.4, 2.3.1.54
   CoA + pyruvate <=> acetyl-CoA(4-) + formate  (intracellular)
   Genes: HFMG96NCA_3775 or HFMG96NCA_3779 or HFMG96NCA_3785 or HFMG96NCA_3791
   KEGG R00212

2. pyruvate:ferredoxin 2-oxidoreductase (CoA-acetylating), EC 1.2.7.-, 1.2.7.1
   H(+) + CO(2) + reduced ferredoxin + acetyl-CoA(4-) <=> CoA + oxidized ferredoxin + pyruvate  (intracellular)
   Genes: HFMG96NCA_3775 or HFMG96NCA_3779 or HFMG96NCA_3785 or HFMG96NCA_3791
   KEGG R01196